Gut microbiome atlas model msp_1221: D-Glutamine and D-glutamate metabolism
Organism: [Mycoplasma] sp. CAG:776 (metagenomic species pangenome msp_1221)
3 reactions.
The model file names no subsystems; reactions are grouped by the subsystem or pathway that their identifiers have in BiGG, VMH, KEGG or MetaCyc, so a group may be only a fragment of its pathway.

1. L-Glutamate racemase (rxn00193), EC 5.1.1.3
   L-Glutamate ⇌ D-Glutamate  (cytosol)

2. UDP-N-acetylmuramoyl-L-alanine:D-glutamate ligase(ADP-forming) (rxn02008), EC 6.3.2.9
   ATP + D-Glutamate + UDP-N-acetylmuramoyl-L-alanine → ADP + Phosphate + H+ + UDP-N-acetylmuramoyl-L-alanyl-D-glutamate  (cytosol)

3. UDP-N-acetylmuramate:L-alanine ligase (ADP-forming) (rxn02286), EC 6.3.2.8
   ATP + L-Alanine + UDP-MurNAc → ADP + Phosphate + H+ + UDP-N-acetylmuramoyl-L-alanine  (cytosol)